Beta-alanine metabolism in Streptococcus infantis SK1076
Subsystem of AGORA2 Streptococcus infantis SK1076, a genome-scale metabolic model of Streptococcus infantis SK1076, version 2.01. It holds 4 reactions and 7 genes.

1. 2,2-iminodipropanoate:NAD+ oxidoreductase (L-alanine-forming)
   Alanopine + H2O + NAD+ ⇌ L-alanine + H+ + NADH + Pyruvate  (cytosol)
   Genes: WP_006149790.1

2. N-(D-1-carboxyethyl)-beta-alanine:NAD+ oxidoreductase(beta-alanine-forming)
   beta-Alanopine + H2O + NAD+ ⇌ beta-alanine + H+ + NADH + Pyruvate  (cytosol)
   Genes: HMPREF9967_RS05325 or WP_006150065.1

3. N-Acetyl-beta-alanine amidohydrolase
   H2O + N-Acetyl-beta-alanine ⇌ Acetate + beta-alanine  (cytosol)
   Genes: WP_006150219.1 or HMPREF9967_RS06555

4. Aminobutyraldehyde Dehydrogenase, EC 1.2.1.-, 1.2.1.19, 1.2.1.3
   4-Aminobutanal + H2O + NAD+ → 4-Aminobutanoate + 2 H+ + NADH  (cytosol)
   Genes: WP_006150470.1 or HMPREF9967_RS06860